BtaSBML2964 (kaist-sbml/BtaSBML2964): Protein degradation
Organism: Homo sapiens
36 reactions and 20 genes.

1. MAR05258
   albumin + 608 ATP + 1216 H2O → 608 ADP + 63 alanine + 27 arginine + 17 asparagine + 36 aspartate + 35 cysteine + 62 glutamate + 20 glutamine + 13 glycine + 619 H+ + 16 histidine + 9 isoleucine + 64 leucine + 60 lysine + 7 methionine + 35 phenylalanine + 608 Pi + 24 proline + 28 serine + 29 threonine + 2 tryptophan + 19 tyrosine + 43 valine  (cytosol)
   Genes: ALB

2. MAR05259
   albumin + 608 ATP + 1216 H2O → 608 ADP + 63 alanine + 27 arginine + 17 asparagine + 36 aspartate + 35 cysteine + 62 glutamate + 20 glutamine + 13 glycine + 619 H+ + 16 histidine + 9 isoleucine + 64 leucine + 60 lysine + 7 methionine + 35 phenylalanine + 608 Pi + 24 proline + 28 serine + 29 threonine + 2 tryptophan + 19 tyrosine + 43 valine  (lysosome)
   Genes: CTSF or CTSA or CTSC or CTSH or LGMN or CTSB or TPP1 or PGA5 or CTSS or CTSD or NAPSA or CTSZ or CTSV or CTSK or CTSO or CTSW or CTSG [LOC509956]

3. MAR05260
   antichymotrypsin + 422 ATP + 844 H2O → 422 ADP + 34 alanine + 16 arginine + 19 asparagine + 25 aspartate + 3 cysteine + 29 glutamate + 17 glutamine + 16 glycine + 434 H+ + 9 histidine + 20 isoleucine + 59 leucine + 26 lysine + 14 methionine + 25 phenylalanine + 422 Pi + 16 proline + 30 serine + 29 threonine + 3 tryptophan + 9 tyrosine + 24 valine  (cytosol)

4. MAR05261
   antichymotrypsin + 422 ATP + 844 H2O → 422 ADP + 34 alanine + 16 arginine + 19 asparagine + 25 aspartate + 3 cysteine + 29 glutamate + 17 glutamine + 16 glycine + 434 H+ + 9 histidine + 20 isoleucine + 59 leucine + 26 lysine + 14 methionine + 25 phenylalanine + 422 Pi + 16 proline + 30 serine + 29 threonine + 3 tryptophan + 9 tyrosine + 24 valine  (lysosome)
   Genes: CTSF or CTSA or CTSC or CTSH or LGMN or CTSB or TPP1 or PGA5 or CTSS or CTSD or NAPSA or CTSZ or CTSV or CTSK or CTSO or CTSW or CTSG [LOC509956]

5. MAR05262
   antitrypsin + 417 ATP + 834 H2O → 417 ADP + 26 alanine + 7 arginine + 19 asparagine + 24 aspartate + 3 cysteine + 32 glutamate + 18 glutamine + 24 glycine + 432 H+ + 13 histidine + 20 isoleucine + 51 leucine + 34 lysine + 10 methionine + 27 phenylalanine + 417 Pi + 19 proline + 25 serine + 30 threonine + 3 tryptophan + 6 tyrosine + 27 valine  (cytosol)

6. MAR05263
   antitrypsin + 417 ATP + 834 H2O → 417 ADP + 26 alanine + 7 arginine + 19 asparagine + 24 aspartate + 3 cysteine + 32 glutamate + 18 glutamine + 24 glycine + 432 H+ + 13 histidine + 20 isoleucine + 51 leucine + 34 lysine + 10 methionine + 27 phenylalanine + 417 Pi + 19 proline + 25 serine + 30 threonine + 3 tryptophan + 6 tyrosine + 27 valine  (lysosome)
   Genes: CTSF or CTSA or CTSC or CTSH or LGMN or CTSB or TPP1 or PGA5 or CTSS or CTSD or NAPSA or CTSZ or CTSV or CTSK or CTSO or CTSW or CTSG [LOC509956]

7. MAR05264
   apoB100 + 4560 ATP + 9120 H2O → 4560 ADP + 275 alanine + 150 arginine + 247 asparagine + 233 aspartate + 25 cysteine + 298 glutamate + 230 glutamine + 207 glycine + 4584 H+ + 115 histidine + 285 isoleucine + 533 leucine + 357 lysine + 79 methionine + 224 phenylalanine + 4560 Pi + 171 proline + 392 serine + 300 threonine + 37 tryptophan + 151 tyrosine + 252 valine  (cytosol)

8. MAR05265
   apoB100 + 4560 ATP + 9120 H2O → 4560 ADP + 275 alanine + 150 arginine + 247 asparagine + 233 aspartate + 25 cysteine + 298 glutamate + 230 glutamine + 207 glycine + 4584 H+ + 115 histidine + 285 isoleucine + 533 leucine + 357 lysine + 79 methionine + 224 phenylalanine + 4560 Pi + 171 proline + 392 serine + 300 threonine + 37 tryptophan + 151 tyrosine + 252 valine  (lysosome)
   Genes: CTSF or CTSA or CTSC or CTSH or LGMN or CTSB or TPP1 or PGA5 or CTSS or CTSD or NAPSA or CTSZ or CTSV or CTSK or CTSO or CTSW or CTSG [LOC509956]

9. MAR05266
   apo-[ACP] + 123 ATP + 246 H2O → 123 ADP + 11 alanine + 9 arginine + asparagine + 8 aspartate + 2 cysteine + 5 glutamate + 7 glutamine + 6 glycine + 123 H+ + histidine + 4 isoleucine + 20 leucine + 4 lysine + 5 methionine + 3 phenylalanine + 123 Pi + 9 proline + 8 serine + 6 threonine + 4 tyrosine + 11 valine  (cytosol)

10. MAR05267
   86 ATP + 172 H2O + mitoApo-[ACP] → 86 ADP + 3 alanine + arginine + asparagine + 13 aspartate + cysteine + 9 glutamate + 3 glutamine + 3 glycine + 100 H+ + histidine + 8 isoleucine + 10 leucine + 7 lysine + 5 methionine + 3 phenylalanine + 86 Pi + 5 proline + 3 serine + threonine + 4 tyrosine + 6 valine  (mitochondria)

11. MAR05268
   apoC1 + 82 ATP + 164 H2O → 82 ADP + 5 alanine + 4 arginine + asparagine + 4 aspartate + 8 glutamate + 3 glutamine + 3 glycine + 81 H+ + 4 isoleucine + 12 leucine + 9 lysine + 2 methionine + 4 phenylalanine + 82 Pi + 4 proline + 9 serine + 3 threonine + tryptophan + 7 valine  (cytosol)

12. MAR05269
   apoC2 + 100 ATP + 200 H2O → 100 ADP + 7 alanine + 2 arginine + asparagine + 4 aspartate + 8 glutamate + 8 glutamine + 5 glycine + 104 H+ + isoleucine + 15 leucine + 6 lysine + 3 methionine + 4 phenylalanine + 100 Pi + 5 proline + 9 serine + 10 threonine + tryptophan + 5 tyrosine + 7 valine  (cytosol)

13. MAR05270
   apoC3 + 98 ATP + 196 H2O → 98 ADP + 15 alanine + 4 arginine + 7 aspartate + 5 glutamate + 6 glutamine + 3 glycine + 100 H+ + histidine + 11 leucine + 6 lysine + 3 methionine + 4 phenylalanine + 98 Pi + 3 proline + 12 serine + 5 threonine + 3 tryptophan + 2 tyrosine + 9 valine  (cytosol)

14. MAR05271
   2673 ATP + fibrinogen + 5346 H2O → 2673 ADP + 134 alanine + 134 arginine + 138 asparagine + 176 aspartate + 48 cysteine + 186 glutamate + 110 glutamine + 262 glycine + 2747 H+ + 62 histidine + 104 isoleucine + 166 leucine + 154 lysine + 48 methionine + 98 phenylalanine + 2673 Pi + 114 proline + 278 serine + 182 threonine + 60 tryptophan + 98 tyrosine + 122 valine  (cytosol)

15. MAR05272
   2673 ATP + fibrinogen + 5346 H2O → 2673 ADP + 134 alanine + 134 arginine + 138 asparagine + 176 aspartate + 48 cysteine + 186 glutamate + 110 glutamine + 262 glycine + 2747 H+ + 62 histidine + 104 isoleucine + 166 leucine + 154 lysine + 48 methionine + 98 phenylalanine + 2673 Pi + 114 proline + 278 serine + 182 threonine + 60 tryptophan + 98 tyrosine + 122 valine  (lysosome)
   Genes: CTSF or CTSA or CTSC or CTSH or LGMN or CTSB or TPP1 or PGA5 or CTSS or CTSD or NAPSA or CTSZ or CTSV or CTSK or CTSO or CTSW or CTSG [LOC509956]

16. MAR05273
   405 ATP + 810 H2O + haptoglobin → 405 ADP + 30 alanine + 9 arginine + 21 asparagine + 25 aspartate + 12 cysteine + 25 glutamate + 17 glutamine + 31 glycine + 411 H+ + 13 histidine + 18 isoleucine + 31 leucine + 35 lysine + 5 methionine + 8 phenylalanine + 405 Pi + 21 proline + 18 serine + 22 threonine + 8 tryptophan + 21 tyrosine + 36 valine  (cytosol)

17. MAR05274
   405 ATP + 810 H2O + haptoglobin → 405 ADP + 30 alanine + 9 arginine + 21 asparagine + 25 aspartate + 12 cysteine + 25 glutamate + 17 glutamine + 31 glycine + 411 H+ + 13 histidine + 18 isoleucine + 31 leucine + 35 lysine + 5 methionine + 8 phenylalanine + 405 Pi + 21 proline + 18 serine + 22 threonine + 8 tryptophan + 21 tyrosine + 36 valine  (lysosome)
   Genes: CTSF or CTSA or CTSC or CTSH or LGMN or CTSB or TPP1 or PGA5 or CTSS or CTSD or NAPSA or CTSZ or CTSV or CTSK or CTSO or CTSW or CTSG [LOC509956]

18. MAR05275
   809 ATP + 1618 H2O + plasminogen → 809 ADP + 37 alanine + 42 arginine + 40 asparagine + 36 aspartate + 48 cysteine + 56 glutamate + 31 glutamine + 62 glycine + 810 H+ + 24 histidine + 22 isoleucine + 48 leucine + 49 lysine + 11 methionine + 21 phenylalanine + 809 Pi + 69 proline + 56 serine + 61 threonine + 19 tryptophan + 30 tyrosine + 48 valine  (cytosol)

19. MAR05276
   809 ATP + 1618 H2O + plasminogen → 809 ADP + 37 alanine + 42 arginine + 40 asparagine + 36 aspartate + 48 cysteine + 56 glutamate + 31 glutamine + 62 glycine + 810 H+ + 24 histidine + 22 isoleucine + 48 leucine + 49 lysine + 11 methionine + 21 phenylalanine + 809 Pi + 69 proline + 56 serine + 61 threonine + 19 tryptophan + 30 tyrosine + 48 valine  (lysosome)
   Genes: CTSF or CTSA or CTSC or CTSH or LGMN or CTSB or TPP1 or PGA5 or CTSS or CTSD or NAPSA or CTSZ or CTSV or CTSK or CTSO or CTSW or CTSG [LOC509956]

20. MAR05277
   621 ATP + 1242 H2O + prothrombin → 621 ADP + 42 alanine + 44 arginine + 25 asparagine + 35 aspartate + 26 cysteine + 51 glutamate + 26 glutamine + 49 glycine + 634 H+ + 13 histidine + 22 isoleucine + 51 leucine + 29 lysine + 9 methionine + 21 phenylalanine + 621 Pi + 33 proline + 38 serine + 36 threonine + 14 tryptophan + 21 tyrosine + 37 valine  (cytosol)

21. MAR05278
   621 ATP + 1242 H2O + prothrombin → 621 ADP + 42 alanine + 44 arginine + 25 asparagine + 35 aspartate + 26 cysteine + 51 glutamate + 26 glutamine + 49 glycine + 634 H+ + 13 histidine + 22 isoleucine + 51 leucine + 29 lysine + 9 methionine + 21 phenylalanine + 621 Pi + 33 proline + 38 serine + 36 threonine + 14 tryptophan + 21 tyrosine + 37 valine  (lysosome)
   Genes: CTSF or CTSA or CTSC or CTSH or LGMN or CTSB or TPP1 or PGA5 or CTSS or CTSD or NAPSA or CTSZ or CTSV or CTSK or CTSO or CTSW or CTSG [LOC509956]

22. MAR05279
   MAM00186c + 697 ATP + 1394 H2O → 697 ADP + 61 alanine + 27 arginine + 34 asparagine + 45 aspartate + 40 cysteine + 42 glutamate + 17 glutamine + 52 glycine + 699 H+ + 19 histidine + 15 isoleucine + 65 leucine + 58 lysine + 10 methionine + 28 phenylalanine + 697 Pi + 32 proline + 41 serine + 30 threonine + 8 tryptophan + 26 tyrosine + 48 valine  (cytosol)

23. MAR05280
   MAM00186l + 697 ATP + 1394 H2O → 697 ADP + 61 alanine + 27 arginine + 34 asparagine + 45 aspartate + 40 cysteine + 42 glutamate + 17 glutamine + 52 glycine + 699 H+ + 19 histidine + 15 isoleucine + 65 leucine + 58 lysine + 10 methionine + 28 phenylalanine + 697 Pi + 32 proline + 41 serine + 30 threonine + 8 tryptophan + 26 tyrosine + 48 valine  (lysosome)
   Genes: CTSF or CTSA or CTSC or CTSH or LGMN or CTSB or TPP1 or PGA5 or CTSS or CTSD or NAPSA or CTSZ or CTSV or CTSK or CTSO or CTSW or CTSG [LOC509956]

24. MAR05281
   apoE + 316 ATP + 632 H2O → 316 ADP + 39 alanine + 34 arginine + asparagine + 11 aspartate + 2 cysteine + 40 glutamate + 32 glutamine + 18 glycine + 320 H+ + 2 histidine + 2 isoleucine + 41 leucine + 13 lysine + 8 methionine + 4 phenylalanine + 316 Pi + 8 proline + 14 serine + 12 threonine + 8 tryptophan + 4 tyrosine + 24 valine  (cytosol)

25. MAR05282
   apoE + 316 ATP + 632 H2O → 316 ADP + 39 alanine + 34 arginine + asparagine + 11 aspartate + 2 cysteine + 40 glutamate + 32 glutamine + 18 glycine + 320 H+ + 2 histidine + 2 isoleucine + 41 leucine + 13 lysine + 8 methionine + 4 phenylalanine + 316 Pi + 8 proline + 14 serine + 12 threonine + 8 tryptophan + 4 tyrosine + 24 valine  (lysosome)
   Genes: CTSF or CTSA or CTSC or CTSH or LGMN or CTSB or TPP1 or PGA5 or CTSS or CTSD or NAPSA or CTSZ or CTSV or CTSK or CTSO or CTSW or CTSG [LOC509956]

26. MAR05283
   apoA1 + 266 ATP + 532 H2O → 266 ADP + 23 alanine + 17 arginine + 5 asparagine + 16 aspartate + 30 glutamate + 19 glutamine + 11 glycine + 273 H+ + 6 histidine + 41 leucine + 22 lysine + 4 methionine + 8 phenylalanine + 266 Pi + 10 proline + 16 serine + 12 threonine + 5 tryptophan + 7 tyrosine + 15 valine  (cytosol)

27. MAR05284
   apoA1 + 266 ATP + 532 H2O → 266 ADP + 23 alanine + 17 arginine + 5 asparagine + 16 aspartate + 30 glutamate + 19 glutamine + 11 glycine + 273 H+ + 6 histidine + 41 leucine + 22 lysine + 4 methionine + 8 phenylalanine + 266 Pi + 10 proline + 16 serine + 12 threonine + 5 tryptophan + 7 tyrosine + 15 valine  (lysosome)
   Genes: CTSF or CTSA or CTSC or CTSH or LGMN or CTSB or TPP1 or PGA5 or CTSS or CTSD or NAPSA or CTSZ or CTSV or CTSK or CTSO or CTSW or CTSG [LOC509956]

28. MAR05285
   284 ATP + 568 H2O + STAR → 284 ADP + 21 alanine + 20 arginine + 11 asparagine + 10 aspartate + 5 cysteine + 22 glutamate + 17 glutamine + 21 glycine + 277 H+ + 6 histidine + 10 isoleucine + 31 leucine + 19 lysine + 12 methionine + 6 phenylalanine + 284 Pi + 12 proline + 20 serine + 12 threonine + 5 tryptophan + 4 tyrosine + 21 valine  (lysosome)
   Genes: CTSF or CTSA or CTSC or CTSH or LGMN or CTSB or TPP1 or PGA5 or CTSS or CTSD or NAPSA or CTSZ or CTSV or CTSK or CTSO or CTSW or CTSG [LOC509956]

29. MAR05286
   192 ATP + GM2A + 384 H2O → 192 ADP + 10 alanine + 4 arginine + 3 asparagine + 9 aspartate + 8 cysteine + 11 glutamate + 4 glutamine + 13 glycine + 197 H+ + 3 histidine + 12 isoleucine + 28 leucine + 11 lysine + 4 methionine + 5 phenylalanine + 192 Pi + 19 proline + 20 serine + 10 threonine + 3 tryptophan + 4 tyrosine + 12 valine  (lysosome)
   Genes: CTSF or CTSA or CTSC or CTSH or LGMN or CTSB or TPP1 or PGA5 or CTSS or CTSD or NAPSA or CTSZ or CTSV or CTSK or CTSO or CTSW or CTSG [LOC509956]

30. MAR05287
   apocytochrome-C + 324 ATP + 648 H2O → 324 ADP + 38 alanine + 23 arginine + 5 asparagine + 14 aspartate + 6 cysteine + 15 glutamate + 7 glutamine + 28 glycine + 316 H+ + 10 histidine + 6 isoleucine + 37 leucine + 14 lysine + 14 methionine + 10 phenylalanine + 324 Pi + 26 proline + 25 serine + 10 threonine + 3 tryptophan + 14 tyrosine + 20 valine  (lysosome)
   Genes: CTSF or CTSA or CTSC or CTSH or LGMN or CTSB or TPP1 or PGA5 or CTSS or CTSD or NAPSA or CTSZ or CTSV or CTSK or CTSO or CTSW or CTSG [LOC509956]

31. MAR05288, EC 4.2.1.134
   349 ATP + glycogenin + 698 H2O → 349 ADP + 22 alanine + 12 arginine + 12 asparagine + 26 aspartate + 6 cysteine + 15 glutamate + 14 glutamine + 18 glycine + 360 H+ + 9 histidine + 12 isoleucine + 39 leucine + 18 lysine + 8 methionine + 20 phenylalanine + 349 Pi + 15 proline + 31 serine + 25 threonine + 7 tryptophan + 13 tyrosine + 28 valine  (cytosol)
   Genes: HACD1 or HACD2
   Evidence: PMID 10395894, 10721716, 15489334, 8602861, 8661012

32. MAR05289
   467 ATP + 934 H2O + PPARA → 467 ADP + 31 alanine + 19 arginine + 19 asparagine + 27 aspartate + 19 cysteine + 34 glutamate + 16 glutamine + 28 glycine + 476 H+ + 13 histidine + 29 isoleucine + 47 leucine + 33 lysine + 15 methionine + 22 phenylalanine + 467 Pi + 20 proline + 37 serine + 18 threonine + 14 tyrosine + 27 valine  (lysosome)
   Genes: CTSF or CTSA or CTSC or CTSH or LGMN or CTSB or TPP1 or PGA5 or CTSS or CTSD or NAPSA or CTSZ or CTSV or CTSK or CTSO or CTSW or CTSG [LOC509956]

33. MAR05290
   apoB48 + 4562 ATP + 9124 H2O → 4562 ADP + 276 alanine + 150 arginine + 245 asparagine + 234 aspartate + 24 cysteine + 297 glutamate + 231 glutamine + 207 glycine + 4587 H+ + 114 histidine + 287 isoleucine + 536 leucine + 356 lysine + 79 methionine + 224 phenylalanine + 4562 Pi + 171 proline + 393 serine + 299 threonine + 37 tryptophan + 153 tyrosine + 250 valine  (lysosome)
   Genes: CTSF or CTSA or CTSC or CTSH or LGMN or CTSB or TPP1 or PGA5 or CTSS or CTSD or NAPSA or CTSZ or CTSV or CTSK or CTSO or CTSW or CTSG [LOC509956]

34. MAR05291
   474 ATP + 948 H2O + LPL → 474 ADP + 34 alanine + 22 arginine + 20 asparagine + 22 aspartate + 10 cysteine + 31 glutamate + 13 glutamine + 32 glycine + 470 H+ + 16 histidine + 25 isoleucine + 38 leucine + 35 lysine + 7 methionine + 21 phenylalanine + 474 Pi + 20 proline + 43 serine + 25 threonine + 9 tryptophan + 17 tyrosine + 35 valine  (lysosome)

35. MAR09817
   104 ATP + 208 H2O + thioredoxin → 104 ADP + 8 alanine + 3 asparagine + 7 aspartate + 5 cysteine + 10 glutamate + 5 glutamine + 5 glycine + 109 H+ + histidine + 4 isoleucine + 6 leucine + 12 lysine + 3 methionine + 9 phenylalanine + 104 Pi + 3 proline + 7 serine + 4 threonine + tryptophan + tyrosine + 11 valine  (cytosol)

36. MAR09818
   165 ATP + 330 H2O + mitothioredoxin → 165 ADP + 11 alanine + 9 arginine + 4 asparagine + 12 aspartate + 3 cysteine + 6 glutamate + 10 glutamine + 10 glycine + 163 H+ + 3 histidine + 9 isoleucine + 15 leucine + 11 lysine + 4 methionine + 6 phenylalanine + 165 Pi + 12 proline + 8 serine + 12 threonine + 2 tryptophan + 2 tyrosine + 17 valine  (cytosol)